One subsystem of AGORA2 Salmonella enterica subsp enterica serovar Montevideo str CT 02035327, a genome-scale metabolic model of Salmonella enterica subsp enterica serovar Montevideo str CT 02035327, version 2.01: 75 reactions and 44 genes.

1. 2,3-Cyclic UMP 3-nucleotidohydrolase, EC 3.1.4.16
   2,3-cyclic UMP(1-) + H2O → 3-UMP(2-) + H+  (cytosol)
   Genes: SEEM5327_RS45740 or SEEM5327_RS33995
   MetaNetX MNXR34

2. 2,3-Cyclic CMP 3-nucleotidohydrolase, EC 3.1.4.16
   2,3-Cyclic CMP + H2O → 3-cmp + H+  (cytosol)
   Genes: SEEM5327_RS33995 or SEEM5327_RS45740
   MetaNetX MNXR35

3. 2,3-Cyclic AMP 3-nucleotidohydrolase, EC 3.1.4.16
   2,3-Cyclic AMP + H2O → 3-AMP(2-) + H+  (cytosol)
   Genes: SEEM5327_RS33995 or SEEM5327_RS45740
   MetaNetX MNXR36

4. 2,3-Cyclic GMP 3-nucleotidohydrolase, EC 3.1.4.16
   2,3-Cyclic GMP + H2O → 3-GMP + H+  (cytosol)
   Genes: SEEM5327_RS33995 or SEEM5327_RS45740
   MetaNetX MNXR37

5. Adenylate Kinase, EC 2.7.4.3
   AMP + ATP ⇌ 2 ADP  (cytosol)
   Genes: 882862.3.1692_17.peg
   Rhea 12976; KEGG R00127; MetaNetX MNXR95450

6. adenylate kinase (Inorganic triphosphate), EC 2.7.4.3
   AMP + triphosphate(5-) ⇌ ADP + Diphosphate  (cytosol)
   Genes: SEEM5327_RS31640
   MetaNetX MNXR480

7. Adentylate Kinase (GTP), EC 2.7.4.10, 2.7.4.4
   AMP + GTP ⇌ ADP + GDP  (cytosol)
   Genes: 882862.3.1692_17.peg
   MetaNetX MNXR95452

8. Adenylate Cyclase, EC 4.6.1.1
   ATP → 3,5-cyclic AMP(1-) + Diphosphate  (cytosol)
   Genes: (SEEM5327_RS27795 or SEEM5327_RS30355) or (SEEM5327_RS30355 or SEEM5327_RS27795)
   Rhea 15392; KEGG R00089; MetaNetX MNXR95444

9. ADPribose Diphosphatase, EC 3.6.1.13
   ADPribose + H2O → AMP + 2 H+ + alpha-D-Ribose 5-phosphate  (cytosol)
   Genes: SEEM5327_RS30270
   MetaNetX MNXR95480

10. AMP nucleosidase, EC 3.2.2.4
   AMP + H2O → Adenine + alpha-D-Ribose 5-phosphate  (cytosol)
   Genes: SEEM5327_RS39795
   MetaNetX MNXR68363

11. Purine-Nucleoside Phosphorylase (Adenosine), EC 2.4.2.1
   Adenosine + phosphate ⇌ Adenine + alpha-D-Ribose 1-phosphate  (cytosol)
   Genes: SEEM5327_RS34825 or SEEM5327_RS25605
   Rhea 27645; KEGG R01561; MetaNetX MNXR103343

12. Purine-Nucleoside Phosphorylase (Xanthosine), EC 2.4.2.-, 2.4.2.1
   phosphate + xanthosine ⇌ alpha-D-Ribose 1-phosphate + Xanthine  (cytosol)
   Genes: SEEM5327_RS34825 or SEEM5327_RS25605
   Rhea 27641; KEGG R02297; MetaNetX MNXR103349

13. Ap4A hydrolase, EC 3.6.1.41
   P(1),P(4)-bis(5-adenosyl) tetraphosphate(4-) + H2O → 2 ADP + 2 H+  (cytosol)
   Genes: SEEM5327_RS35360
   MetaNetX MNXR734

14. 3, 5-Bisphosphate Nucleotidase, EC 3.1.3.7, 3.1.3.97
   H2O + adenosine 3,5-bismonophosphate(4-) → AMP + phosphate  (cytosol)
   Genes: SEEM5327_RS34000
   Rhea 10043; KEGG R00188; MetaNetX MNXR96321

15. ATPcytidine 5-Phosphotransferase, EC 2.7.1.213, 2.7.1.48
   ATP + Cytidine → ADP + CMP + H+  (cytosol)
   Genes: SEEM5327_RS38090
   Rhea 24677; KEGG R00513; MetaNetX MNXR97041

16. cytidine kinase (GTP), EC 2.7.1.213, 2.7.1.48
   Cytidine + GTP → CMP + GDP + H+  (cytosol)
   Genes: SEEM5327_RS38090
   Rhea 28165; KEGG R00517; MetaNetX MNXR97042

17. Cytidylate Kinase (CMP), EC 2.7.4.14, 2.7.4.25
   ATP + CMP ⇌ ADP + CDP  (cytosol)
   Genes: SEEM5327_RS40640
   Rhea 11603; KEGG R00512; MetaNetX MNXR97047

18. adenylate kinase (CTP)
   AMP + CTP ⇌ ADP + CDP  (cytosol)
   Genes: 882862.3.1692_17.peg

19. Nucleoside-Diphosphate Kinase (ATP:CDP), EC 2.7.4.6
   ATP + CDP ⇌ ADP + CTP  (cytosol)
   Genes: SEEM5327_RS25075
   Rhea 25240; KEGG R00570; MetaNetX MNXR101936

20. dCTP deaminase, EC 3.5.4.13
   CTP + H2O + H+ → Ammonium + UTP  (cytosol)
   Genes: SEEM5327_RS38085
   MetaNetX MNXR82167

21. CTP Synthase (NH3), EC 6.3.4.2
   ATP + Ammonium + UTP → ADP + CTP + 2 H+ + phosphate  (cytosol)
   Genes: SEEM5327_RS41930
   Rhea 16600; KEGG R00571; MetaNetX MNXR96944

22. ribonucleoside-triphosphate reductase (CTP), EC 1.17.4.2
   CTP + Reduced thioredoxin → dCTP + H2O + Oxidized thioredoxin  (cytosol)
   Genes: SEEM5327_RS34235
   KEGG R02022; MetaNetX MNXR104076

23. adenylate kinase (dCTP)
   AMP + dCTP ⇌ ADP + dCDP  (cytosol)
   Genes: 882862.3.1692_17.peg

24. Cytidylate Kinase (dCMP), EC 2.7.4.13, 2.7.4.14, 2.7.4.25
   ATP + dCMP ⇌ ADP + dCDP  (cytosol)
   Genes: SEEM5327_RS40640
   Rhea 25097; KEGG R01665; MetaNetX MNXR97053

25. Nucleoside-Diphosphate Kinase (ATP:dCDP), EC 2.7.4.6
   ATP + dCDP ⇌ ADP + dCTP  (cytosol)
   Genes: SEEM5327_RS25075
   Rhea 27681; KEGG R02326; MetaNetX MNXR101939

26. dCTP deaminase, EC 3.5.4.13
   dCTP + H2O + H+ → dUTP + Ammonium  (cytosol)
   Genes: SEEM5327_RS38085
   Rhea 22683; KEGG R02325; MetaNetX MNXR97201

27. adenylate kinase (dUTP)
   AMP + dUTP ⇌ ADP + dUDP  (cytosol)
   Genes: 882862.3.1692_17.peg

28. Nucleoside-Diphosphate Kinase (ATP:dUDP), EC 2.7.4.6
   ATP + dUDP ⇌ ADP + dUTP  (cytosol)
   Genes: SEEM5327_RS25075
   Rhea 28585; KEGG R02331; MetaNetX MNXR101938

29. UTPcytidine 5-phosphotransferase, EC 2.7.1.48
   Cytidine + UTP → CMP + H+ + UDP  (cytosol)
   Genes: SEEM5327_RS38090
   MetaNetX MNXR73672

30. Nucleoside-Diphosphate Kinase (ATP:UDP), EC 2.7.4.6
   ATP + UDP ⇌ ADP + UTP  (cytosol)
   Genes: 882862.3.356_16.peg
   Rhea 25101; KEGG R00156; MetaNetX MNXR101935

31. ribonucleoside-triphosphate reductase (UTP), EC 1.17.4.2
   Reduced thioredoxin + UTP → dUTP + H2O + Oxidized thioredoxin  (cytosol)
   Genes: SEEM5327_RS34235
   KEGG R02023; MetaNetX MNXR104079

32. Uridine triphosphate:AMP phosphotransferase, EC 2.7.4.10
   AMP + UTP ⇌ ADP + UDP  (cytosol)
   Genes: 882862.3.1692_17.peg
   MetaNetX MNXR73615

33. Ribonucleoside-Diphosphate Reductase (CDP), EC 1.17.4.1
   CDP + Reduced thioredoxin → dCDP + H2O + Oxidized thioredoxin  (cytosol)
   Genes: SEEM5327_RS30695 or (SEEM5327_RS43765 and SEEM5327_RS43755 and SEEM5327_RS43760) or SEEM5327_RS30690
   KEGG R02024; MetaNetX MNXR104064

34. Deoxyguanylate Kinase (dGMP:ATP), EC 2.7.4.12, 2.7.4.13, 2.7.4.8
   ATP + dGMP ⇌ ADP + dGDP  (cytosol)
   Genes: SEEM5327_RS43510
   Rhea 12700; KEGG R02090; MetaNetX MNXR97320

35. adenylate kinase (dGTP)
   AMP + dGTP ⇌ ADP + dGDP  (cytosol)
   Genes: 882862.3.1692_17.peg

36. Nucleoside-Diphosphate Kinase (ATP:dGDP), EC 2.7.4.6
   ATP + dGDP ⇌ ADP + dGTP  (cytosol)
   Genes: SEEM5327_RS25075
   Rhea 27693; KEGG R01857; MetaNetX MNXR96118

37. Deoxyuridine Kinase (ATP:Deoxyuridine), EC 2.7.1.145, 2.7.1.21
   ATP + Deoxyuridine → ADP + dUMP + H+  (cytosol)
   Genes: SEEM5327_RS29240
   Rhea 28209; KEGG R02099; MetaNetX MNXR97817

38. Thymidylate Synthase, EC 2.1.1.45
   dUMP + 5,10-Methylenetetrahydrofolate → 7,8-Dihydrofolate + dTMP  (cytosol)
   Genes: 882862.3.3843_20.peg
   KEGG R02101; MetaNetX MNXR104889

39. DTMP Kinase, EC 2.7.4.12, 2.7.4.13, 2.7.4.9
   ATP + dTMP → ADP + dTDP  (cytosol)
   Genes: SEEM5327_RS24160
   Rhea 13520; KEGG R02094; MetaNetX MNXR97804

40. adenylate kinase (dTTP)
   AMP + dTTP ⇌ ADP + dTDP  (cytosol)
   Genes: 882862.3.1692_17.peg

41. Nucleoside-Diphosphate Kinase (ATP:dTDP), EC 2.7.4.6
   ATP + dTDP ⇌ ADP + dTTP  (cytosol)
   Genes: SEEM5327_RS25075
   Rhea 27685; KEGG R02093; MetaNetX MNXR101937

42. Deoxyuridine Phosphorylase, EC 2.4.2.1, 2.4.2.2, 2.4.2.3, 2.4.2.4
   Deoxyuridine + phosphate ⇌ 2-Deoxy-D-ribose 1-phosphate + uracil  (cytosol)
   Genes: SEEM5327_RS34825
   Rhea 22827; KEGG R02484; MetaNetX MNXR97818

43. guanosine-5-triphosphate,3-diphosphate diphosphatase, EC 3.6.1.40
   Guanosine 3-diphosphate 5-triphosphate + H2O → H+ + phosphate + Guanosine 3,5-bis(diphosphate)  (cytosol)
   Genes: SEEM5327_RS27665
   MetaNetX MNXR69191

44. guanosine-3,5-bis(diphosphate) 3-diphosphatase, EC 3.1.7.2
   H2O + Guanosine 3,5-bis(diphosphate) → GDP + Diphosphate  (cytosol)
   Genes: SEEM5327_RS43500 or SEEM5327_RS41915
   MetaNetX MNXR69771

45. Inosine hydrolase, EC 3.2.2.8
   H2O + Inosine → Hypoxanthine + D-ribose  (cytosol)
   Genes: SEEM5327_RS35185
   MetaNetX MNXR69281

46. Nucleoside-Diphosphate Kinase (ATP:GDP), EC 2.7.4.6
   ATP + GDP ⇌ ADP + GTP  (cytosol)
   Genes: SEEM5327_RS25075
   Rhea 27689; KEGG R00330; MetaNetX MNXR96119

47. 5-Nucleotidase (dAMP), EC 3.1.3.5, 3.1.3.89
   dAMP(2-) + H2O → 2-deoxyadenosine + phosphate  (cytosol)
   Genes: SEEM5327_RS27360 or SEEM5327_RS31610 or SEEM5327_RS35100
   Rhea 29374; KEGG R02088; MetaNetX MNXR102036

48. Deoxyadenosine Deaminase, EC 3.5.4.4
   2-deoxyadenosine + H2O + H+ → Deoxyinosine + Ammonium  (cytosol)
   Genes: SEEM5327_RS26625
   Rhea 28193; KEGG R02556; MetaNetX MNXR97076

49. 5-Nucleotidase (AMP), EC 3.1.3.5
   AMP + H2O → Adenosine + phosphate  (cytosol)
   Genes: SEEM5327_RS35100 or SEEM5327_RS27360 or SEEM5327_RS31610
   Rhea 29378; KEGG R00183; MetaNetX MNXR102037

50. 5-Nucleotidase (dGMP), EC 3.1.3.5, 3.1.3.89
   dGMP + H2O → Deoxyguanosine + phosphate  (cytosol)
   Genes: SEEM5327_RS35100 or SEEM5327_RS31610 or SEEM5327_RS27360
   Rhea 29382; KEGG R01968; MetaNetX MNXR102038

51. Ribonucleoside-Diphosphate Reductase (ADP), EC 1.17.4.1
   ADP + Reduced thioredoxin → dADP + H2O + Oxidized thioredoxin  (cytosol)
   Genes: SEEM5327_RS30695 or (SEEM5327_RS43755 and SEEM5327_RS43765 and SEEM5327_RS43760) or SEEM5327_RS30690
   KEGG R02017; MetaNetX MNXR104060

52. adenylate kinase (dATP)
   AMP + dATP ⇌ ADP + dADP  (cytosol)
   Genes: 882862.3.1692_17.peg

53. guanylate kinase (GMPdATP), EC 2.7.4.8
   dATP + GMP ⇌ dADP + GDP  (cytosol)
   Genes: SEEM5327_RS43510
   MetaNetX MNXR69139

54. Nucleoside-Diphosphate Kinase (ATP:dADP), EC 2.7.4.6
   ATP + dADP ⇌ ADP + dATP  (cytosol)
   Genes: SEEM5327_RS25075
   Rhea 27677; KEGG R01137; MetaNetX MNXR101940

55. ATP:AMP Phosphotransferase Ec:2.7.4.11
   ATP + dAMP(2-) ⇌ ADP + dADP  (cytosol)
   Genes: SEEM5327_RS31640
   MetaNetX MNXR68634

56. Ribonucleoside-Diphosphate Reductase (GDP), EC 1.17.4.1
   GDP + Reduced thioredoxin → dGDP + H2O + Oxidized thioredoxin  (cytosol)
   Genes: SEEM5327_RS30695 or (SEEM5327_RS43760 and SEEM5327_RS43755 and SEEM5327_RS43765) or SEEM5327_RS30690
   KEGG R02019; MetaNetX MNXR104062

57. Ribonucleoside-Diphosphate Reductase (UDP), EC 1.17.4.1
   Reduced thioredoxin + UDP → dUDP + H2O + Oxidized thioredoxin  (cytosol)
   Genes: SEEM5327_RS30695 or (SEEM5327_RS43760 and SEEM5327_RS43755 and SEEM5327_RS43765) or SEEM5327_RS30690
   KEGG R02018; MetaNetX MNXR104066

58. ribonucleoside-triphosphate reductase (ATP), EC 1.17.4.2
   ATP + Reduced thioredoxin → dATP + H2O + Oxidized thioredoxin  (cytosol)
   Genes: SEEM5327_RS34235
   KEGG R02014; MetaNetX MNXR104070

59. ribonucleoside-triphosphate reductase (GTP), EC 1.17.4.2
   GTP + Reduced thioredoxin → dGTP + H2O + Oxidized thioredoxin  (cytosol)
   Genes: SEEM5327_RS34235
   KEGG R02020; MetaNetX MNXR104073

60. Sulfate Adenylyltransferase, EC 2.7.7.4
   ATP + H+ + sulfate → 5-adenylyl sulfate(2-) + Diphosphate  (cytosol)
   Genes: 882862.3.4518_9.peg or 882862.3.4519_10.peg
   KEGG R00529; MetaNetX MNXR104240

61. Adenylyl-Sulfate Kinase, EC 2.7.1.25
   5-adenylyl sulfate(2-) + ATP → ADP + H+ + Phosphoadenosine phosphosulfate  (cytosol)
   Genes: 882862.3.4517.peg
   Rhea 24155; KEGG R00509; MetaNetX MNXR95159

62. Thymidine Kinase (ATP:Thymidine), EC 2.7.1.145, 2.7.1.21
   ATP + Thymidine → ADP + dTMP + H+  (cytosol)
   Genes: SEEM5327_RS29240
   KEGG R01567; MetaNetX MNXR104885

63. UMP Kinase, EC 2.7.4.14, 2.7.4.22, 2.7.4.4
   ATP + UMP ⇌ ADP + UDP  (cytosol)
   KEGG R00158; MetaNetX MNXR105118

64. Adenylosuccinate Synthase, EC 6.3.4.4
   L-aspartate + GTP + IMP → N6-(1,2-Dicarboxyethyl)-AMP + GDP + 2 H+ + phosphate  (cytosol)
   Genes: 882862.3.2156.peg
   Rhea 15756; KEGG R01135; MetaNetX MNXR95495

65. ITPcytidine 5-phosphotransferase, EC 2.7.4.14
   Cytidine + ITP(3-) → CMP + H+ + IDP(3-)  (cytosol)
   Genes: SEEM5327_RS40640
   MetaNetX MNXR73711

66. Nucleoside-Diphosphate Kinase (ATP:IDP), EC 2.7.4.6
   ATP + IDP(3-) ⇌ ADP + ITP(3-)  (cytosol)
   Genes: SEEM5327_RS25075
   Rhea 30350; KEGG R00722; MetaNetX MNXR101941

67. Guanylate Kinase (GMP:ATP), EC 2.7.4.8
   ATP + GMP ⇌ ADP + GDP  (cytosol)
   Genes: SEEM5327_RS43510
   Rhea 20783; KEGG R00332; MetaNetX MNXR100144

68. GMP Reductase, EC 1.7.1.7
   GMP + 2 H+ + NADPH → IMP + NADP+ + Ammonium  (cytosol)
   Genes: 882862.3.2555.peg
   Rhea 17188; KEGG R01134; MetaNetX MNXR100382

69. IMP Dehydrogenase, EC 1.1.1.205
   H2O + IMP + NAD+ → H+ + NADH + Xanthosine 5-phosphate  (cytosol)
   Genes: 882862.3.376_19.peg
   Rhea 11711; KEGG R01130; MetaNetX MNXR100830

70. GMP Synthase, EC 6.3.5.2
   ATP + L-glutamine + H2O + Xanthosine 5-phosphate → AMP + L-glutamate + GMP + 2 H+ + Diphosphate  (cytosol)
   Genes: 882862.3.375_17.peg
   Rhea 11683; KEGG R01231; MetaNetX MNXR100384

71. 5-Nucleotidase (GMP), EC 3.1.3.5
   GMP + H2O → Guanosine + phosphate  (cytosol)
   Genes: SEEM5327_RS35100 or SEEM5327_RS27360 or SEEM5327_RS31610
   Rhea 27717; KEGG R01227; MetaNetX MNXR100381

72. Guanosine ribohydrolase, EC 3.2.2.1
   Guanosine + H2O → Guanine + D-ribose  (cytosol)
   Genes: SEEM5327_RS35185
   MetaNetX MNXR69180

73. guanosine kinase, EC 2.7.1.73
   ATP + Guanosine → ADP + GMP + H+  (cytosol)
   Genes: SEEM5327_RS31625
   MetaNetX MNXR2817

74. 5-Nucleotidase (XMP), EC 3.1.3.5
   H2O + Xanthosine 5-phosphate → phosphate + xanthosine  (cytosol)
   Genes: SEEM5327_RS27360 or SEEM5327_RS31610 or SEEM5327_RS35100
   Rhea 28533; KEGG R02719; MetaNetX MNXR102029

75. Xanthosine hydrolase, EC 3.2.2.8
   H2O + xanthosine → D-ribose + Xanthine  (cytosol)
   Genes: SEEM5327_RS35185
   MetaNetX MNXR70077

Genes: SEEM5327_RS45740, SEEM5327_RS33995, 882862.3.1692_17.peg, SEEM5327_RS31640, SEEM5327_RS27795, SEEM5327_RS30355, SEEM5327_RS30270, 882862.3.4517.peg, 882862.3.2156.peg, SEEM5327_RS39795, SEEM5327_RS35360, SEEM5327_RS34000, SEEM5327_RS41930, SEEM5327_RS38090, SEEM5327_RS40640, SEEM5327_RS26625, SEEM5327_RS38085, SEEM5327_RS43510, SEEM5327_RS24160, SEEM5327_RS29240, SEEM5327_RS34825, 882862.3.2555.peg, 882862.3.375_17.peg, SEEM5327_RS35185, SEEM5327_RS31625, SEEM5327_RS27665, 882862.3.376_19.peg, SEEM5327_RS25075, 882862.3.356_16.peg, SEEM5327_RS27360, SEEM5327_RS31610, SEEM5327_RS35100, SEEM5327_RS43500, SEEM5327_RS41915, SEEM5327_RS25605, SEEM5327_RS30695, SEEM5327_RS43755, SEEM5327_RS43765, SEEM5327_RS43760, SEEM5327_RS30690, SEEM5327_RS34235, 882862.3.4518_9.peg, 882862.3.4519_10.peg, 882862.3.3843_20.peg

Subsystem: Nucleotide interconversion